74426.49 (emmamglass/Bacterial_Pathogens_GENRE_Database): Arginine and proline metabolism
Organism: Collinsella aerofaciens
25 reactions and 24 genes.
The model file names no subsystems; reactions are grouped by the subsystem or pathway that their identifiers have in BiGG, VMH, KEGG or MetaCyc, so a group may be only a fragment of its pathway.
Gene identifiers with a prefix, such as caer:CSV91_07405, appear to be sequence matches in KEGG and can belong to other species.

- (2S,4R)-2-amino-4-hydroxypentanedioate + 2-Oxoglutarate <-> (2R)-2-hydroxy-4-oxopentanedioate + L-Glutamate in the cytosol. L-erythro-4-Hydroxyglutamate:2-oxoglutarate aminotransferase (EC 2.6.1.1, 2.6.1.23), encoded by caer:CSV91_07405 or thq:T2812B_07765.
- 2-Oxoglutarate + N-Acetylornithine <-> L-Glutamate + 2-Acetamido-5-oxopentanoate in the cytosol. 2-N-acetyl-L-ornithine:2-oxoglutarate 5-aminotransferase (EC 2.6.1.11), encoded by caer:CSV91_05630.
- L-Glutamate + N-Acetylornithine <-> Ornithine + N-Acetyl-L-glutamate in the cytosol. 2-N-acetyl-L-ornithine:L-glutamate N-acetyltransferase (EC 2.3.1.35), encoded by caer:CSV91_05640.
- Ornithine + Carbamoylphosphate -> Citrulline + Phosphate + H+ in the cytosol. Carbamoyl-phosphate:L-ornithine carbamoyltransferase (EC 2.1.3.3), encoded by kcr:Kcr_0501 or csci:HDCHBGLK_00892 or caer:CSV91_01475.
- Ornithine + H+ -> CO2 + Putrescine in the cytosol. Ornithine Decarboxylase (EC 4.1.1.17), encoded by nsh:GXM_10276.
- N-Acetyl-L-glutamate + ATP <-> ADP + n-acetylglutamyl-phosphate in the cytosol. ACETYLGLUTKIN-RXN (EC 2.7.2.8), encoded by caer:CSV91_05635.
- n-acetylglutamyl-phosphate + NADPH + H+ <-> 2-Acetamido-5-oxopentanoate + NADP + Phosphate in the cytosol. N-Acetyl-G-Glutamyl-Phosphate Reductase, Irreversible, Mitochondrial (EC 1.2.1.38), encoded by caer:CSV91_05645.
- Acetyl-CoA + L-Glutamate -> CoA + H+ + N-Acetyl-L-glutamate in the cytosol. Amino-Acid N-Acetyltransferase (EC 2.3.1.1), encoded by caer:CSV91_05640.
- ATP + L-Glutamate <-> ADP + L-Glutamyl 5-phosphate in the cytosol. ATP-L-glutamate 5-phosphotransferase (EC 2.7.2.11), encoded by caer:CSV91_03990.
- L-Glutamyl 5-phosphate + NADPH + H+ -> L-Glutamate5-semialdehyde + NADP + Phosphate in the cytosol. Glutamate-5-Semialdehyde Dehydrogenase, Glyoxysome (EC 1.2.1.41), encoded by caer:CSV91_03980.
- gamma-Glutamyl-GABA + H2O <-> L-Glutamate + GABA in the cytosol. 4-(Glutamylamino)butanoate amidohydrolase (EC 3.5.1.94), encoded by ege:EM595_2350.
- 4-Aminobutanal + H2O + NADP <-> GABA + NADPH + 2 H+ in the cytosol. 4-Aminobutyraldehyde:NAD+ oxidoreductase (EC 1.2.1.3), encoded by caer:CSV91_00490.
- H2O + NAD + 4-Aminobutanal <-> NADH + 2 H+ + GABA in the cytosol. 1-pyrroline dehydrogenase (EC 1.2.1.-, 1.2.1.19, 1.2.1.3), encoded by caer:CSV91_00490.
- 4-Guanidinobutanamide + H2O -> 4-Guanidinobutanoate + NH3 in the cytosol. 4-Guanidinobutanamide amidohydrolase (EC 3.5.1.4), encoded by vei:Veis_0353 or lagg:B0E33_10030.
- N-Acetylornithine + Carbamoylphosphate -> N-Acetyl-L-citrulline + Phosphate + H+ in the cytosol. carbamoyl-phosphate:N2-acetyl-L-ornithine carbamoyltransferase (EC 2.1.3.9), encoded by bpj:B2904_orf2101.
- Pyruvate + L-Arginine <-> 2-Oxo-5-guanidinopentanoate + L-Alanine in the cytosol. L-arginine:pyruvate aminotransferase (EC 2.6.1.84), encoded by lne:FZC33_23945.
- N4-Acetylaminobutanal + H2O + NAD <-> 4-Acetamidobutanoate + NADH + 2 H+ in the cytosol. N4-Acetylaminobutanal:NAD+ oxidoreductase (EC 1.2.1.3), encoded by caer:CSV91_00490.
- L-Proline -> H2O in the cytosol. rxn05776 (EC 3.4.11.5), encoded by rsa:RSal33209_1811.
- NADP + L-Proline <-> 1-Pyrroline-5-carboxylate + NADPH + 2 H+ in the cytosol. 1-pyrroline-5-carboxylate reductase (EC 1.5.1.2), encoded by caer:CSV91_09155.
- NAD + L-Proline <-> NADH + 2 H+ + 1-Pyrroline-5-carboxylate in the cytosol. 1-pyrroline-5-carboxylate reductase (EC 1.5.1.2), encoded by caer:CSV91_09155.
- trans-4-Hydroxy-L-proline + NAD <-> 3-Hydroxy-L-1-pyrroline-5-carboxylate + NADH + 2 H+ in the cytosol. HPROa (EC 1.5.1.2), encoded by caer:CSV91_09155.
- NADP + trans-4-Hydroxy-L-proline <-> NADPH + 2 H+ + 3-Hydroxy-L-1-pyrroline-5-carboxylate in the cytosol. L-hydroxyproline dehydrogenase (NADP) (EC 1.5.1.2), encoded by caer:CSV91_09155.
- Agmatine + H2O -> N-Carbamoylputrescine + NH3 in the cytosol. AGMATINE-DEIMINASE-RXN (EC 3.5.3.12), encoded by caer:CSV91_06060 or caer:CSV91_06095.
- L-Proline -> D-Proline in the cytosol. Proline Racemase (EC 5.1.1.4), encoded by hdi:HDIA_0807.
- H2O + L-Arginine -> NH3 + Citrulline in the cytosol. ARGININE-DEIMINASE-RXN (EC 3.5.3.6), encoded by caer:CSV91_01460.

Genes: caer:CSV91_07405, thq:T2812B_07765, vei:Veis_0353, lagg:B0E33_10030, bpj:B2904_orf2101, caer:CSV91_05645, caer:CSV91_05630, caer:CSV91_03980, kcr:Kcr_0501, csci:HDCHBGLK_00892, caer:CSV91_01475, caer:CSV91_05635, lne:FZC33_23945, caer:CSV91_00490, rsa:RSal33209_1811, caer:CSV91_05640, caer:CSV91_09155, caer:CSV91_06060, caer:CSV91_06095, caer:CSV91_03990, ege:EM595_2350, nsh:GXM_10276, hdi:HDIA_0807, caer:CSV91_01460